Nucleotide interconversion in Klebsiella pneumoniae subsp pneumoniae KPNIH12
Subsystem of AGORA2 Klebsiella pneumoniae subsp pneumoniae KPNIH12, a genome-scale metabolic model of Klebsiella pneumoniae subsp pneumoniae KPNIH12, version 2.01. It holds 84 reactions and 72 genes.
Reactions are grouped by the subsystem they have in other AGORA2 strains.

1. 2,3-Cyclic UMP 3-nucleotidohydrolase, EC 3.1.4.16
   2,3-cyclic UMP(1-) + H2O -> 3-UMP(2-) + H+  (cytoplasm)
   Genes: WP_002886704.1 or KPNIH12_RS08145

2. 2,3-Cyclic CMP 3-nucleotidohydrolase, EC 3.1.4.16
   2,3-Cyclic CMP + H2O -> 3-cmp + H+  (cytoplasm)
   Genes: KPNIH12_RS08145 or WP_002886704.1

3. 2,3-Cyclic AMP 3-nucleotidohydrolase, EC 3.1.4.16
   2,3-Cyclic AMP + H2O -> 3-AMP(2-) + H+  (cytoplasm)
   Genes: KPNIH12_RS08145 or WP_002886704.1

4. 2,3-Cyclic GMP 3-nucleotidohydrolase, EC 3.1.4.16
   2,3-Cyclic GMP + H2O -> 3-GMP + H+  (cytoplasm)
   Genes: WP_002886704.1 or KPNIH12_RS08145

5. Adenylate Kinase, EC 2.7.4.3
   AMP + ATP <-> 2 ADP  (cytoplasm)
   Genes: 1128946.3.728_17.peg

6. adenylate kinase (Inorganic triphosphate), EC 2.7.4.3
   AMP + triphosphate(5-) <-> ADP + Diphosphate  (cytoplasm)
   Genes: WP_004151218.1 or WP_002892184.1 or KPNIH12_RS23870

7. Adentylate Kinase (GTP), EC 2.7.4.10, 2.7.4.4
   AMP + GTP <-> ADP + GDP  (cytoplasm)
   Genes: 1128946.3.728_17.peg

8. Adenylate Cyclase, EC 4.6.1.1
   ATP -> 3,5-cyclic AMP(1-) + Diphosphate  (cytoplasm)
   Genes: KPNIH12_RS06735 or WP_002883383.1 or KPNIH12_RS26940 or WP_002883383.1 or KPNIH12_RS26940 or KPNIH12_RS06735

9. 3, 5-Cyclic-Nucleotide Phosphodiesterase, EC 3.1.4.17, 3.1.4.53
   3,5-cyclic AMP(1-) + H2O -> AMP + H+  (cytoplasm)
   Genes: KPNIH12_RS27005 or KPNIH12_RS02460

10. ADPribose Diphosphatase, EC 3.6.1.13
   ADPribose + H2O -> AMP + 2 H+ + alpha-D-Ribose 5-phosphate  (cytoplasm)
   Genes: WP_002922970.1 or KPNIH12_RS26995

11. AMP nucleosidase, EC 3.2.2.4
   AMP + H2O -> Adenine + alpha-D-Ribose 5-phosphate  (cytoplasm)
   Genes: WP_004148975.1 or KPNIH12_RS22150

12. adenine deaminase, EC 3.5.4.2
   Adenine + H2O + H+ -> Hypoxanthine + Ammonium  (cytoplasm)
   Genes: KPNIH12_RS15800 or WP_002912741.1

13. Purine-Nucleoside Phosphorylase (Adenosine), EC 2.4.2.1
   Adenosine + phosphate <-> Adenine + alpha-D-Ribose 1-phosphate  (cytoplasm)
   Genes: KPNIH12_RS16140 or WP_002887789.1

14. Purine-Nucleoside Phosphorylase (Xanthosine), EC 2.4.2.-, 2.4.2.1
   phosphate + xanthosine <-> alpha-D-Ribose 1-phosphate + Xanthine  (cytoplasm)
   Genes: KPNIH12_RS16140 or WP_002887789.1

15. Ap4A hydrolase, EC 3.6.1.41
   P(1),P(4)-bis(5-adenosyl) tetraphosphate(4-) + H2O -> 2 ADP + 2 H+  (cytoplasm)
   Genes: KPNIH12_RS16450

16. 3, 5-Bisphosphate Nucleotidase, EC 3.1.3.7, 3.1.3.97
   H2O + adenosine 3,5-bismonophosphate(4-) -> AMP + phosphate  (cytoplasm)
   Genes: KPNIH12_RS08140

17. 3,5-Cyclic-nucleotide 5-nucleotidohydrolase
   3,5-Cyclic nucleotide + H2O <-> Nucleoside 5-phosphate  (cytoplasm)
   Genes: KPNIH12_RS27005 or KPNIH12_RS02460

18. ATPcytidine 5-Phosphotransferase, EC 2.7.1.213, 2.7.1.48
   ATP + Cytidine -> ADP + CMP + H+  (cytoplasm)
   Genes: KPNIH12_RS15970 or WP_002912442.1 or KPNIH12_RS25615 or WP_004151082.1

19. cytidine kinase (GTP), EC 2.7.1.213, 2.7.1.48
   Cytidine + GTP -> CMP + GDP + H+  (cytoplasm)
   Genes: KPNIH12_RS15970 or WP_002912442.1 or KPNIH12_RS25615 or WP_004151082.1

20. Cytidylate Kinase (CMP), EC 2.7.4.14, 2.7.4.25
   ATP + CMP <-> ADP + CDP  (cytoplasm)
   Genes: KPNIH12_RS13645 or WP_002898160.1

21. adenylate kinase (CTP)
   AMP + CTP <-> ADP + CDP  (cytoplasm)
   Genes: 1128946.3.728_17.peg

22. Nucleoside-Diphosphate Kinase (ATP:CDP), EC 2.7.4.6
   ATP + CDP <-> ADP + CTP  (cytoplasm)
   Genes: KPNIH12_RS07910 or WP_004144312.1

23. dCTP deaminase, EC 3.5.4.13
   CTP + H2O + H+ -> Ammonium + UTP  (cytoplasm)
   Genes: KPNIH12_RS15975 or WP_004151145.1

24. CTP Synthase (NH3), EC 6.3.4.2
   ATP + Ammonium + UTP -> ADP + CTP + 2 H+ + phosphate  (cytoplasm)
   Genes: KPNIH12_RS25455 or KPNIH12_RS16890 or WP_004144895.1 or KPNIH12_RS26325

25. ribonucleoside-triphosphate reductase (CTP), EC 1.17.4.2
   CTP + Reduced thioredoxin -> dCTP + H2O + Oxidized thioredoxin  (cytoplasm)
   Genes: KPNIH12_RS03855

26. adenylate kinase (dCTP)
   AMP + dCTP <-> ADP + dCDP  (cytoplasm)
   Genes: 1128946.3.728_17.peg

27. Cytidylate Kinase (dCMP), EC 2.7.4.13, 2.7.4.14, 2.7.4.25
   ATP + dCMP <-> ADP + dCDP  (cytoplasm)
   Genes: WP_002898160.1 or KPNIH12_RS13645

28. Nucleoside-Diphosphate Kinase (ATP:dCDP), EC 2.7.4.6
   ATP + dCDP <-> ADP + dCTP  (cytoplasm)
   Genes: KPNIH12_RS07910 or WP_004144312.1

29. dCTP deaminase, EC 3.5.4.13
   dCTP + H2O + H+ -> dUTP + Ammonium  (cytoplasm)
   Genes: WP_004151145.1 or KPNIH12_RS15975

30. adenylate kinase (dUTP)
   AMP + dUTP <-> ADP + dUDP  (cytoplasm)
   Genes: 1128946.3.728_17.peg

31. Nucleoside-Diphosphate Kinase (ATP:dUDP), EC 2.7.4.6
   ATP + dUDP <-> ADP + dUTP  (cytoplasm)
   Genes: KPNIH12_RS07910 or WP_004144312.1

32. ATP:dUMP Phosphotransferase, EC 3.2.1.18
   ATP + dUMP <-> ADP + dUDP  (cytoplasm)
   Genes: KPNIH12_RS11855 or KPNIH12_RS05090 or WP_002922664.1

33. UTPcytidine 5-phosphotransferase, EC 2.7.1.48
   Cytidine + UTP -> CMP + H+ + UDP  (cytoplasm)
   Genes: KPNIH12_RS15970 or WP_002912442.1 or WP_004151082.1 or KPNIH12_RS25615

34. Nucleoside-Diphosphate Kinase (ATP:UDP), EC 2.7.4.6
   ATP + UDP <-> ADP + UTP  (cytoplasm)
   Genes: 1128946.3.4061_16.peg

35. ribonucleoside-triphosphate reductase (UTP), EC 1.17.4.2
   Reduced thioredoxin + UTP -> dUTP + H2O + Oxidized thioredoxin  (cytoplasm)
   Genes: KPNIH12_RS03855

36. Uridine triphosphate:AMP phosphotransferase, EC 2.7.4.10
   AMP + UTP <-> ADP + UDP  (cytoplasm)
   Genes: 1128946.3.728_17.peg

37. Ribonucleoside-Diphosphate Reductase (CDP), EC 1.17.4.1
   CDP + Reduced thioredoxin -> dCDP + H2O + Oxidized thioredoxin  (cytoplasm)
   Genes: KPNIH12_RS15370 or (KPNIH12_RS24870 and KPNIH12_RS24875 and KPNIH12_RS24880) or KPNIH12_RS15375

38. Deoxyguanylate Kinase (dGMP:ATP), EC 2.7.4.12, 2.7.4.13, 2.7.4.8
   ATP + dGMP <-> ADP + dGDP  (cytoplasm)
   Genes: KPNIH12_RS11855 or WP_002922664.1 or KPNIH12_RS05090 or KPNIH12_RS11855 or WP_002922664.1 or KPNIH12_RS05090

39. adenylate kinase (dGTP)
   AMP + dGTP <-> ADP + dGDP  (cytoplasm)
   Genes: 1128946.3.728_17.peg

40. Nucleoside-Diphosphate Kinase (ATP:dGDP), EC 2.7.4.6
   ATP + dGDP <-> ADP + dGTP  (cytoplasm)
   Genes: KPNIH12_RS07910 or WP_004144312.1

41. Deoxyuridine Kinase (ATP:Deoxyuridine), EC 2.7.1.145, 2.7.1.21
   ATP + Deoxyuridine -> ADP + dUMP + H+  (cytoplasm)
   Genes: KPNIH12_RS15095 or WP_002910100.1 or WP_002915158.1

42. Thymidylate Synthase, EC 2.1.1.45
   dUMP + 5,10-Methylenetetrahydrofolate -> 7,8-Dihydrofolate + dTMP  (cytoplasm)
   Genes: 1128946.3.1416_20.peg

43. DTMP Kinase, EC 2.7.4.12, 2.7.4.13, 2.7.4.9
   ATP + dTMP -> ADP + dTDP  (cytoplasm)
   Genes: WP_002900674.1 or KPNIH12_RS17235

44. adenylate kinase (dTTP)
   AMP + dTTP <-> ADP + dTDP  (cytoplasm)
   Genes: 1128946.3.728_17.peg

45. Nucleoside-Diphosphate Kinase (ATP:dTDP), EC 2.7.4.6
   ATP + dTDP <-> ADP + dTTP  (cytoplasm)
   Genes: KPNIH12_RS07910 or WP_004144312.1

46. Deoxyuridine Phosphorylase, EC 2.4.2.1, 2.4.2.2, 2.4.2.3, 2.4.2.4
   Deoxyuridine + phosphate <-> 2-Deoxy-D-ribose 1-phosphate + uracil  (cytoplasm)
   Genes: KPNIH12_RS16140 or WP_002887789.1

47. guanosine-5-triphosphate,3-diphosphate diphosphatase, EC 3.6.1.40
   Guanosine 3-diphosphate 5-triphosphate + H2O -> H+ + phosphate + Guanosine 3,5-bis(diphosphate)  (cytoplasm)
   Genes: WP_002883220.1 or KPNIH12_RS06605

48. guanosine-3,5-bis(diphosphate) 3-diphosphatase, EC 3.1.7.2
   H2O + Guanosine 3,5-bis(diphosphate) -> GDP + Diphosphate  (cytoplasm)
   Genes: KPNIH12_RS05080 or KPNIH12_RS25465

49. Inosine hydrolase, EC 3.2.2.8
   H2O + Inosine -> Hypoxanthine + D-ribose  (cytoplasm)
   Genes: KPNIH12_RS16340 or KPNIH12_RS21180

50. Nucleoside-Diphosphate Kinase (ATP:GDP), EC 2.7.4.6
   ATP + GDP <-> ADP + GTP  (cytoplasm)
   Genes: KPNIH12_RS07910 or WP_004144312.1

51. Nucleoside-Diphosphate Kinase (ATP:DIDP), EC 2.7.4.6
   ATP + dIDP <-> ADP + dITP(4-)  (cytoplasm)
   Genes: WP_004144312.1

52. ATP:nucleoside-phosphate phosphotransferase
   ATP + Nucleoside phosphate <-> ADP + Nucleoside diphosphate  (cytoplasm)
   Genes: KPNIH12_RS05090 or WP_002922664.1 or KPNIH12_RS11855

53. 5-Nucleotidase (dAMP), EC 3.1.3.5, 3.1.3.89
   dAMP(2-) + H2O -> 2-deoxyadenosine + phosphate  (cytoplasm)
   Genes: KPNIH12_RS10235 or KPNIH12_RS23895

54. Deoxyadenosine Deaminase, EC 3.5.4.4
   2-deoxyadenosine + H2O + H+ -> Deoxyinosine + Ammonium  (cytoplasm)
   Genes: KPNIH12_RS21425 or WP_004151209.1

55. 5-Nucleotidase (AMP), EC 3.1.3.5
   AMP + H2O -> Adenosine + phosphate  (cytoplasm)
   Genes: KPNIH12_RS23895 or KPNIH12_RS10235

56. Adenosine Kinase, EC 2.7.1.20, 2.7.1.74
   Adenosine + ATP -> ADP + AMP + H+  (cytoplasm)
   Genes: WP_002888649.1 or KPNIH12_RS16745

57. 5-Nucleotidase (dGMP), EC 3.1.3.5, 3.1.3.89
   dGMP + H2O -> Deoxyguanosine + phosphate  (cytoplasm)
   Genes: KPNIH12_RS23895 or KPNIH12_RS10235

58. 3, 5-Cyclic-Nucleotide Phosphodiesterase, EC 3.1.4.17, 3.1.4.35
   3,5-cyclic GMP(1-) + H2O -> GMP + H+  (cytoplasm)
   Genes: KPNIH12_RS27005 or KPNIH12_RS02460

59. Guanylate Kinase (GMP:ATP), EC 2.7.4.8
   ATP + GMP <-> ADP + GDP  (cytoplasm)
   Genes: KPNIH12_RS11855 or WP_002922664.1 or KPNIH12_RS05090 or KPNIH12_RS11855 or KPNIH12_RS05090 or WP_002922664.1

60. guanylate kinase (GMPdATP), EC 2.7.4.8
   dATP + GMP <-> dADP + GDP  (cytoplasm)
   Genes: KPNIH12_RS05090 or WP_002922664.1 or KPNIH12_RS11855

61. adenylate kinase (dATP)
   AMP + dATP <-> ADP + dADP  (cytoplasm)
   Genes: 1128946.3.728_17.peg

62. Nucleoside-Diphosphate Kinase (ATP:dADP), EC 2.7.4.6
   ATP + dADP <-> ADP + dATP  (cytoplasm)
   Genes: KPNIH12_RS07910 or WP_004144312.1

63. ATP:AMP Phosphotransferase Ec:2.7.4.11
   ATP + dAMP(2-) <-> ADP + dADP  (cytoplasm)
   Genes: WP_004151218.1 or WP_002892184.1 or KPNIH12_RS23870

64. GMP Reductase, EC 1.7.1.7
   GMP + 2 H+ + NADPH -> IMP + NADP+ + Ammonium  (cytoplasm)
   Genes: 1128946.3.2216.peg

65. Adenylosuccinate Synthase, EC 6.3.4.4
   L-aspartate + GTP + IMP -> N6-(1,2-Dicarboxyethyl)-AMP + GDP + 2 H+ + phosphate  (cytoplasm)
   Genes: 1128946.3.3983.peg

66. IMP Dehydrogenase, EC 1.1.1.205
   H2O + IMP + NAD+ -> H+ + NADH + Xanthosine 5-phosphate  (cytoplasm)
   Genes: 1128946.3.4049_19.peg

67. GMP Synthase, EC 6.3.5.2
   ATP + L-glutamine + H2O + Xanthosine 5-phosphate -> AMP + L-glutamate + GMP + 2 H+ + Diphosphate  (cytoplasm)
   Genes: 1128946.3.4050_17.peg

68. 5-Nucleotidase (GMP), EC 3.1.3.5
   GMP + H2O -> Guanosine + phosphate  (cytoplasm)
   Genes: KPNIH12_RS10235 or KPNIH12_RS23895

69. Guanosine ribohydrolase, EC 3.2.2.1
   Guanosine + H2O -> Guanine + D-ribose  (cytoplasm)
   Genes: KPNIH12_RS16340 or KPNIH12_RS21180

70. guanosine kinase, EC 2.7.1.73
   ATP + Guanosine -> ADP + GMP + H+  (cytoplasm)
   Genes: KPNIH12_RS23880

71. Guanosine Aminohydrolase, EC 3.5.4.15
   Guanosine + H2O + H+ <-> Ammonium + xanthosine  (cytoplasm)
   Genes: KPNIH12_RS01625

72. Xanthosine hydrolase, EC 3.2.2.8
   H2O + xanthosine -> D-ribose + Xanthine  (cytoplasm)
   Genes: KPNIH12_RS21180 or KPNIH12_RS16340

73. 5-Nucleotidase (XMP), EC 3.1.3.5
   H2O + Xanthosine 5-phosphate -> phosphate + xanthosine  (cytoplasm)
   Genes: KPNIH12_RS23895 or KPNIH12_RS10235

74. Ribonucleoside-Diphosphate Reductase (ADP), EC 1.17.4.1
   ADP + Reduced thioredoxin -> dADP + H2O + Oxidized thioredoxin  (cytoplasm)
   Genes: KPNIH12_RS15370 or (KPNIH12_RS24880 and KPNIH12_RS24870 and KPNIH12_RS24875) or KPNIH12_RS15375

75. Ribonucleoside-Diphosphate Reductase (GDP), EC 1.17.4.1
   GDP + Reduced thioredoxin -> dGDP + H2O + Oxidized thioredoxin  (cytoplasm)
   Genes: KPNIH12_RS15370 or (KPNIH12_RS24880 and KPNIH12_RS24870 and KPNIH12_RS24875) or KPNIH12_RS15375

76. Ribonucleoside-Diphosphate Reductase (UDP), EC 1.17.4.1
   Reduced thioredoxin + UDP -> dUDP + H2O + Oxidized thioredoxin  (cytoplasm)
   Genes: KPNIH12_RS15370 or (KPNIH12_RS24875 and KPNIH12_RS24870 and KPNIH12_RS24880) or KPNIH12_RS15375

77. ribonucleoside-triphosphate reductase (ATP), EC 1.17.4.2
   ATP + Reduced thioredoxin -> dATP + H2O + Oxidized thioredoxin  (cytoplasm)
   Genes: KPNIH12_RS03855

78. ribonucleoside-triphosphate reductase (GTP), EC 1.17.4.2
   GTP + Reduced thioredoxin -> dGTP + H2O + Oxidized thioredoxin  (cytoplasm)
   Genes: KPNIH12_RS03855

79. Sulfate Adenylyltransferase, EC 2.7.7.4
   ATP + H+ + sulfate -> 5-adenylyl sulfate(2-) + Diphosphate  (cytoplasm)
   Genes: 1128946.3.419_10.peg or 1128946.3.420_9.peg

80. Adenylyl-Sulfate Kinase, EC 2.7.1.25
   5-adenylyl sulfate(2-) + ATP -> ADP + H+ + Phosphoadenosine phosphosulfate  (cytoplasm)
   Genes: 1128946.3.421.peg

81. Thymidine Kinase (ATP:Thymidine), EC 2.7.1.145, 2.7.1.21
   ATP + Thymidine -> ADP + dTMP + H+  (cytoplasm)
   Genes: WP_002910100.1 or KPNIH12_RS15095 or WP_002915158.1

82. UMP Kinase, EC 2.7.4.14, 2.7.4.22, 2.7.4.4
   ATP + UMP <-> ADP + UDP  (cytoplasm)
   Genes: WP_002892184.1 or KPNIH12_RS23870 or WP_004151218.1 or WP_002922664.1 or KPNIH12_RS05090 or KPNIH12_RS11855

83. ITPcytidine 5-phosphotransferase, EC 2.7.4.14
   Cytidine + ITP(3-) -> CMP + H+ + IDP(3-)  (cytoplasm)
   Genes: WP_002898160.1 or KPNIH12_RS13645 or WP_004151082.1 or KPNIH12_RS25615

84. Nucleoside-Diphosphate Kinase (ATP:IDP), EC 2.7.4.6
   ATP + IDP(3-) <-> ADP + ITP(3-)  (cytoplasm)
   Genes: KPNIH12_RS07910 or WP_004144312.1

Genes: WP_002886704.1, KPNIH12_RS08145, KPNIH12_RS15800, WP_002912741.1, 1128946.3.728_17.peg, WP_004151218.1, WP_002892184.1, KPNIH12_RS23870, KPNIH12_RS06735, WP_002883383.1, KPNIH12_RS26940, WP_002888649.1, KPNIH12_RS16745, WP_002922970.1, KPNIH12_RS26995, 1128946.3.421.peg, 1128946.3.3983.peg, WP_004148975.1, KPNIH12_RS22150, KPNIH12_RS16450, KPNIH12_RS08140, KPNIH12_RS27005, KPNIH12_RS02460, KPNIH12_RS25455, KPNIH12_RS16890, WP_004144895.1, KPNIH12_RS26325, KPNIH12_RS15970, WP_002912442.1, KPNIH12_RS25615, WP_004151082.1, WP_002898160.1, KPNIH12_RS13645, KPNIH12_RS21425, WP_004151209.1, WP_004151145.1, KPNIH12_RS15975, KPNIH12_RS11855, WP_002922664.1, KPNIH12_RS05090, WP_002900674.1, KPNIH12_RS17235, KPNIH12_RS15095, WP_002910100.1, WP_002915158.1, KPNIH12_RS16140, WP_002887789.1, 1128946.3.2216.peg, 1128946.3.4050_17.peg, KPNIH12_RS16340, KPNIH12_RS21180, KPNIH12_RS23880, WP_002883220.1, KPNIH12_RS06605, 1128946.3.4049_19.peg, KPNIH12_RS07910, WP_004144312.1, 1128946.3.4061_16.peg, KPNIH12_RS23895, KPNIH12_RS10235, KPNIH12_RS05080, KPNIH12_RS25465, KPNIH12_RS15370, KPNIH12_RS24880, KPNIH12_RS24870, KPNIH12_RS24875, KPNIH12_RS15375, KPNIH12_RS03855, 1128946.3.419_10.peg, 1128946.3.420_9.peg, 1128946.3.1416_20.peg, KPNIH12_RS01625